Valine, leucine and isoleucine degradation in Gardnerella vaginalis
Subsystem of 2702.434 (emmamglass/bacterialvaginosis_interactions), a genome-scale metabolic model of Gardnerella vaginalis. It holds 4 reactions and 3 genes.
The model file names no subsystems; reactions are grouped by the subsystem or pathway that their identifiers have in BiGG, VMH, KEGG or MetaCyc, so a group may be only a fragment of its pathway.
Identifiers like gvg:HMPREF0421_20722 are KEGG genes, often of other species, which seem to stand in for this genome's matching genes.

1. Valine Transaminase, EC 2.6.1.42, 2.6.1.6
   2-Oxoglutarate + L-Valine <=> L-Glutamate + 3-Methyl-2-oxobutanoate  (cytosol)
   Genes: gvg:HMPREF0421_20722

2. Isoleucine Transaminase, EC 2.6.1.42
   L-Isoleucine + 2-Oxoglutarate <=> 3MOP + L-Glutamate  (cytosol)
   Genes: gvg:HMPREF0421_20722

3. BRANCHED-CHAINAMINOTRANSFERLEU-RXN, EC 2.6.1.42, 2.6.1.6, 2.6.1.67
   L-Leucine + 2-Oxoglutarate <=> 4MOP + L-Glutamate  (cytosol)
   Genes: gvg:HMPREF0421_20722

4. Propionyl-Coa Carboxylase, EC 6.4.1.3
   ATP + Propionyl-CoA + H2CO3 => D-methylmalonyl-CoA + ADP + Phosphate + H+  (cytosol)
   Genes: gvh:HMPREF9231_0304 or gvg:HMPREF0421_21230

Genes: gvg:HMPREF0421_20722, gvh:HMPREF9231_0304, gvg:HMPREF0421_21230